Pathway: Flagellar assembly - Bordetella pertussis 18323
KEGG pathway bper02040
Organism: Bordetella pertussis 18323 (Prokaryotes > Bacteria > Betaproteobacteria > Bordetella)
The steps and any description are KEGG's general ones. This genome's genes are matched to them by orthology.
Class: Cellular Processes > Cell motility

Genes
- fliE (BN118_1060): flagellar hook-basal body complex protein FliE [K02408]
- fliF (BN118_1059): flagellar M-ring protein FliF [K02409]
- fliG (BN118_1058): flagellar motor switch protein FliG [K02410]
- fliH (BN118_1057): flagellar assembly protein FliH [K02411]
- fliI (BN118_1056): flagellum-specific ATP synthase FliI [K02412; EC 7.4.2.8]
- fliJ (BN118_1055): flagellar protein FliJ [K02413]
- fliK (BN118_1054): flagellar hook-length control protein [K02414]
- fliL (BN118_1053): flagellar protein FliL [K02415]
- fliM (BN118_1052): flagellar motor switch protein FliM [K02416]
- fliN (BN118_1051): flagellar motor switch protein FliN [K02417]
- fliO (BN118_1050): flagellar protein FliO [K02418]
- fliP (BN118_1049): flagellar biosynthetic protein FliP [K02419]
- fliQ (BN118_1048): flagellar biosynthetic protein FliQ [K02420]
- fliR (BN118_1047): flagellar biosynthetic protein FliR [K02421]
- flhB (BN118_2246): flagellar biosynthetic protein FlhB [K02401]
- flgA (BN118_2241): flagella basal body P-ring formation protein [K02386]
- flgB (BN118_2240): flagellar basal-body rod protein FlgB [K02387]
- flgC (BN118_2239): flagellar basal-body rod protein FlgC [K02388]
- flgD (BN118_2238): basal-body rod modification protein FlgD [K02389]
- flgE (BN118_2237): flagellar hook protein FlgE [K02390]
- flgF (BN118_2236): flagellar basal-body rod protein FlgF [K02391]
- flgG (BN118_2235): flagellar basal-body rod protein FlgG [K02392]
- flgH (BN118_2234): flagellar L-ring protein precursor [K02393]
- flgI (BN118_2233): flagellar P-ring protein precursor [K02394]
- flgJ (BN118_2232): peptidoglycan hydrolase [K02395]
- flgK (BN118_2231): flagellar hook-associated protein 1 [K02396]
- flgL (BN118_2230): flagellar hook-associated protein 3 [K02397]
- flaA (BN118_1335): flagellin [K02406]
- fliD (BN118_1066): flagellar hook-associated protein 2 [K02407]
- fliS (BN118_1065): flagellar protein FliS [K02422]
- fliT (BN118_1064): flagellar protein FliT [K02423]
- motA (BN118_1439): chemotaxis protein MotA [K02556]
- motB (BN118_1440): chemotaxis protein MotB [K02557]
- flgM (BN118_2242): negative regulator of flagellin synthesis [K02398]
- BN118_2243: conserved hypothetical protein [K02399]
- BN118_2248: putative amino-acid ABC transporter, periplasmic amino acid-binding protein [K02424]
- rpoD (BN118_1722): RNA polymerase sigma factor 70 [K03086]
- flhD (BN118_1437): flagellar transcriptional activator FlbB [K02403]
- flhC (BN118_1438): flagellar transcriptional activator FlhC [K02402]
- rpoN (BN118_0510): RNA polymerase sigma-54 factor [K03092]
- fliA (BN118_1436): RNA polymerase sigma factor for flagellar operon [K02405]
